P2_A3 (Mvgnu/glyclact): Aromatic Compounds Degradation, B Ketoadipate pathway
Organism: an organism or community that the file does not name
9 reactions and 1 gene.
The model file names no subsystems; reactions are grouped by the subsystem or pathway that their identifiers have in BiGG, VMH, KEGG or MetaCyc, so a group may be only a fragment of its pathway.

- Benzoate + H+ + NADH + O2 => Cis-1,2-Dihydroxycyclohexa-3,5-diene-1-carboxylate + NAD+ in the cytosol. Benzoate 1,2-dioxygenase (EC 1.14.12.10), no gene assigned.
- Cis-1,2-Dihydroxycyclohexa-3,5-diene-1-carboxylate + NAD+ => Catechol + CO2 + NADH in the cytosol. 1,2-dihydrodihydroxybenzoate dehydrogenase (EC 1.3.1.25), no gene assigned.
- 3-Dehydroshikimate => 3,4-Dihydroxybenzoate + H2O in the cytosol. Dehydroshikimate dehydratase (EC 4.2.1.118), no gene assigned.
- 3,4-Dihydroxybenzoate + O2 => Cis,cis-Butadiene-1,2,4-tricarboxylate + 2 H+ in the cytosol. Protocatechuate 3 4 dioxygenase (EC 1.13.11.3), no gene assigned.
- Cis,cis-Butadiene-1,2,4-tricarboxylate + H+ => 4-Carboxymuconolactone in the cytosol. 3 carboxy cis cis muconate cycloisomerase (EC 5.5.1.2), no gene assigned.
- 5-Oxo-4,5-dihydrofuran-2-acetate + H2O => 3-Oxoadipate + H+ in the cytosol. 3-oxoadipate enol-lactone hydrolase (EC 3.1.1.24), no gene assigned.
- 3-Oxoadipate + Succinyl-CoA => 3-Oxoadipyl-CoA + Succinate in the cytosol. 3-oxoadipate CoA-transferase (EC 2.8.3.6), no gene assigned.
- H2O + NAD+ + Vanillin => 2 H+ + NADH + Vanillate in the cytosol. VanillinNAD oxidoreductase (EC 1.2.1.67), no gene assigned.
- H+ + NADH + O2 + Vanillate => 3,4-Dihydroxybenzoate + Formaldehyde + H2O + NAD+ in the cytosol. Vanillateoxygen oxidoreductase  demethylating (EC 1.14.13.82), encoded by JCDJINHA_01560.